One subsystem of Path2Models BMID000000141996, a genome-scale metabolic model of Shewanella baltica (strain OS223): 6 reactions and 6 genes.
The model assigns no subsystems; reactions are grouped by the KEGG pathway of their KEGG reaction, so a group may be only a fragment of its pathway. Arrows are two-way because the pipeline did not curate directions.

1. 3-methylcrotonyl-CoA:acetyl-CoA C-acyltransferase, EC 2.3.1.16
   CoA + 5-methyl-3-oxo-4-hexenoyl-CoA ⇌ acetyl-CoA(4-) + 3-methylbut-2-enoyl-CoA  (intracellular)
   Genes: Sbal223_0019 or Sbal223_1597
   KEGG R08095

2. 7-methyl-3-oxo-6-octenoyl-CoA:acetyl-CoA C-acyltransferase, EC 2.3.1.-, 2.3.1.16
   CoA + 7-methyl-3-oxooct-6-enoyl-CoA OK ⇌ acetyl-CoA(4-) + 5-methylhex-4-enoyl-CoA  (intracellular)
   Genes: Sbal223_0019 or Sbal223_1597
   KEGG R08091

3. R08092, EC 1.3.99.-
   FADH2 + (2E)-5-methylhexa-2,4-dienoyl-CoA ⇌ 5-methylhex-4-enoyl-CoA + FAD  (intracellular)
   Genes: Sbal223_2854
   KEGG R08092

4. 3-hydroxy-5-methylhex-4-enoyl-CoA:NAD+ oxidoreductase, EC 1.1.1.35
   H(+) + NADH(2-) + 5-methyl-3-oxo-4-hexenoyl-CoA ⇌ 3-hydroxy-5-methylhex-4-enoyl-CoA + NAD(+)  (intracellular)
   Genes: Sbal223_0020 or Sbal223_1598
   KEGG R08094

5. 3-hydroxy-5-methylhex-4-enoyl-CoA hydro-lyase, EC 4.2.1.-, 4.2.1.17
   H2O + (2E)-5-methylhexa-2,4-dienoyl-CoA ⇌ 3-hydroxy-5-methylhex-4-enoyl-CoA  (intracellular)
   Genes: Sbal223_0020 or Sbal223_1598
   KEGG R08093

6. 3-hydroxy-3-(4-methylpent-3-en-1-yl)glutaryl-CoA acetate-lyase (7-methyl-3-oxooct-6-enoyl-CoA-forming), EC 4.1.3.26, 4.1.3.4
   4 H(+) + acetate + 7-methyl-3-oxooct-6-enoyl-CoA OK ⇌ 4 H(+) + 3-hydroxy-3-(4-methylpent-3-en-1-yl)glutaryl-CoA(5-)  (intracellular)
   Genes: Sbal223_1526
   KEGG R08090

Subsystem: Geraniol degradation